Lipoic acid metabolism - Lactococcus lactis subsp. cremoris SK11
KEGG pathway llc00785
Organism: Lactococcus lactis subsp. cremoris SK11 (Prokaryotes > Bacteria > Bacilli > Lactococcus)
Genes are placed on KEGG's reference pathway by orthology. The organism may not use every step.
Class: Metabolism > Metabolism of cofactors and vitamins

Pyruvate oxidation, pyruvate => acetyl-CoA (module M00307, complete in this genome):
1) Pyruvate + Thiamin diphosphate => 2-(alpha-Hydroxyethyl)thiamine diphosphate. Pyruvate + Thiamin diphosphate <=> 2-(alpha-Hydroxyethyl)thiamine diphosphate + CO2 (R00014, EC 1.2.4.1). Catalysed by pyruvate dehydrogenase E1 component subunit alpha: LACR_0051; pyruvate dehydrogenase E1 component subunit beta: LACR_0050.
2) 2-(alpha-Hydroxyethyl)thiamine diphosphate + Enzyme N6-(lipoyl)lysine <=> [Dihydrolipoyllysine-residue acetyltransferase] S-acetyldihydrolipoyllysine + Thiamin diphosphate (R03270, EC 1.2.4.1). Catalysed by pyruvate dehydrogenase E1 component subunit alpha: LACR_0051; pyruvate dehydrogenase E1 component subunit beta: LACR_0050.
3) [Dihydrolipoyllysine-residue acetyltransferase] S-acetyldihydrolipoyllysine => Acetyl-CoA + Enzyme N6-(dihydrolipoyl)lysine. Acetyl-CoA + Enzyme N6-(dihydrolipoyl)lysine <=> CoA + [Dihydrolipoyllysine-residue acetyltransferase] S-acetyldihydrolipoyllysine (R02569, EC 2.3.1.12). Catalysed by pyruvate dehydrogenase E2 component (dihydrolipoyllysine-residue acetyltransferase): LACR_0049.
* Alternative to steps 1-3: Pyruvate => Acetyl-CoA. Pyruvate + CoA + NAD+ <=> Acetyl-CoA + CO2 + NADH + H+ (R00209, EC 1.2.1.104). Catalysed by pyruvate dehydrogenase E1 component subunit alpha: LACR_0051; pyruvate dehydrogenase E1 component subunit beta: LACR_0050; dihydrolipoyl dehydrogenase: LACR_0048; pyruvate dehydrogenase E2 component (dihydrolipoyllysine-residue acetyltransferase): LACR_0049. Alternatively: 2 Reduced ferredoxin + Acetyl-CoA + CO2 + 2 H+ <=> 2 Oxidized ferredoxin + Pyruvate + CoA (R01196, EC 1.2.7.1). Catalysed by pyruvate-ferredoxin/flavodoxin oxidoreductase: LACR_0475. Alternatively: Pyruvate + CoA + Oxidized flavodoxin <=> Acetyl-CoA + CO2 + Reduced flavodoxin (R10866, EC 1.2.8.1). Catalysed by pyruvate-ferredoxin/flavodoxin oxidoreductase: LACR_0475.
4) Enzyme N6-(dihydrolipoyl)lysine <=> Enzyme N6-(lipoyl)lysine. Enzyme N6-(dihydrolipoyl)lysine + NAD+ <=> Enzyme N6-(lipoyl)lysine + NADH + H+ (R07618, EC 1.8.1.4). Catalysed by dihydrolipoyl dehydrogenase: LACR_0048.

Further reactions:
* Dihydrolipoylprotein <=> Lipoylprotein. Dihydrolipoylprotein + NAD+ <=> Lipoylprotein + NADH + H+ (R03815, EC 1.8.1.4). Catalysed by dihydrolipoyl dehydrogenase: LACR_0048.
* (R)-Lipoate => Lipoyl-AMP. ATP + (R)-Lipoate <=> Diphosphate + Lipoyl-AMP (R07770, EC 6.3.1.20). Catalysed by lipoate---protein ligase: LACR_0052.
* Octanoic acid => [Lipoyl-carrier protein E2]-N6-octanoyl-L-lysine. ATP + Octanoic acid + Lipoyl-carrier protein E2 <=> [Lipoyl-carrier protein E2]-N6-octanoyl-L-lysine + AMP + Diphosphate (R12429, EC 6.3.1.20). Catalysed by lipoate---protein ligase: LACR_0052.
* (R)-Lipoate => Lipoylprotein. ATP + (R)-Lipoate + Glycine cleavage system H <=> Lipoylprotein + AMP + Diphosphate (R12433, EC 6.3.1.20). Catalysed by lipoate---protein ligase: LACR_0052.
* Dihydrolipoate => Dihydrolipoyl-AMP. ATP + Dihydrolipoate <=> Dihydrolipoyl-AMP + Diphosphate (R12434). Catalysed by lipoate---protein ligase: LACR_0052.
* (R)-Lipoate => Enzyme N6-(lipoyl)lysine. ATP + (R)-Lipoate + Lipoyl-carrier protein E2 <=> Enzyme N6-(lipoyl)lysine + AMP + Diphosphate (R12449, EC 6.3.1.20). Catalysed by lipoate---protein ligase: LACR_0052.

Modules complete in this genome:
* Pyruvate oxidation, pyruvate => acetyl-CoA (M00307)
